One subsystem of Generated by homology with MetaCyc database (JunGeng/Microbiota-D3), a genome-scale metabolic model of Phocaeicola vulgatus ATCC 8482: 6 reactions and 7 genes.

reaction | equation | compartment | EC | gene rule | PMID
isopentenyl-diphosphate:NAD(P)+ oxidoreductase | (E)-4-hydroxy-3-methylbut-2-en-1-yl diphosphate + 2 H+ + 2 Reduced-ferredoxins => isopentenyl diphosphate + 2 Oxidized-ferredoxins + H2O | system | 1.17.7.4 | BVU_RS09810 [WP_005845847.1] | -
dimethylallyl-diphosphate:NAD(P)+ oxidoreductase | (E)-4-hydroxy-3-methylbut-2-en-1-yl diphosphate + 2 H+ + 2 Reduced-ferredoxins => dimethylallyl diphosphate + 2 Oxidized-ferredoxins + H2O | system | 1.17.7.4 | BVU_RS09810 [WP_005845847.1] | -
1-deoxy-D-xylulose-5-phosphate synthase;1-deoxy-D-xylulose 5-phosphate synthase;1-deoxyxylulose-5-phosphate synthase | D-glyceraldehyde 3-phosphate + H+ + pyruvate => CO2 + 1-deoxy-D-xylulose 5-phosphate | system | 2.2.1.7 | BVU_RS01830 [WP_005842354.1] or WP_011965312.1 or BVU_RS15580 [WP_012055540.1] | -
1-deoxy-D-xylulose 5-phosphate reductoisomerase;1-deoxy-D-ribulose 5-phosphate reductoisomerase | 2-C-methyl-D-erythritol 4-phosphate + NADP+ <=> 1-deoxy-D-xylulose 5-phosphate + NADPH + H+ | system | 1.1.1.267 | BVU_RS08395 [WP_005853614.1] | -
4-(cytidine 5'-diphospho)-2-C-methyl-D-erythritol kinase;4-diphosphocytidyl-2-C-methyl-D-erythritol kinase | 4-(cytidine 5'-diphospho)-2-C-methyl-D-erythritol + ATP => 2-phospho-4-(cytidine 5'-diphospho)-2-C-methyl-D-erythritol + ADP + H+ | system | 2.7.1.148 | ispE [WP_012055731.1] | -
2-C-methyl-D-erythritol 2,4-cyclodiphosphate synthase;2C-methyl-D-erythritol 2,4-cyclodiphosphate synthase | 2-phospho-4-(cytidine 5'-diphospho)-2-C-methyl-D-erythritol => 2-C-methyl-D-erythritol-2,4-cyclodiphosphate + CMP | system | 4.6.1.12 | ispF [WP_005839209.1] | -

Genes: BVU_RS09810, ispF, BVU_RS01830, WP_011965312.1, BVU_RS15580, BVU_RS08395, ispE

Subsystem: methylerythritol phosphate pathway I